Pathway: Nitrogen cycle - Sphingobacterium sp. 21
KEGG pathway shg01310
Organism: Sphingobacterium sp. 21 (Prokaryotes > Bacteria > Bacteroidota > Sphingobacterium)
Projected from a reference pathway through KEGG orthologs, so not all of it need apply to this organism.
Class: Pathway map

[Assimilatory nitrate reduction, nitrate => ammonia (module M00531, partly present)]
1. Nitrate => Nitrite. Nitrite + H2O + 2 Oxidized ferredoxin <=> Nitrate + 2 Reduced ferredoxin (R00791, EC 1.7.7.2). Catalysed by ferredoxin-nitrate reductase: Sph21_3754. Alternatively: Nitrite + Acceptor + H2O <=> Nitrate + Reduced acceptor (R00798, EC 1.7.99.-). Catalysed by assimilatory nitrate reductase catalytic subunit: Sph21_2694.
2. Nitrite => Ammonia. Ammonia + 3 NAD+ + 2 H2O <=> Nitrite + 3 NADH + 3 H+ (R00787, EC 1.7.1.15). Catalysed by nitrite reductase (NADH) large subunit: Sph21_3748; nitrite reductase (NADH) small subunit: Sph21_3747.
